bin10.mdl (vicru93/Community-scale-metabolic-modelling-in-AD): Exchange and demand reactions
Organism: an organism or community that the file does not name
91 reactions.

Boundary reactions, extracellular space, both ways: GSH; Methanol; Ala-Gln; Ca2+; gly-pro-L; gly-glu-L; Fe2+; S-Adenosyl-L-methionine; BET; Succinate; HYXN; gly-asp-L; Thiamin; L-alanylglycine; Co2+; ala-L-Thr-L; met-L-ala-L; Phosphate; AMP; GMP; L-Tyrosine; ala-L-asp-L; PPi; K+; Sulfite; Ala-Leu; Cys-Gly; Acetate; NH3; O2; Na+; 4-Hydroxybenzoate; H2S; Zn2+; Cu2+; MTTL; fe3; Mg; Maltose; gly-asn-L; D-Glucose; Enterobactin; 5-Aminolevulinate; Fe-enterochlin; L-Homoserine; H2S2O3; Ni2+; Gly-Gln; L-Tryptophan; Spermidine; D-Lactate; Cd2+; Gly-Phe; Gly-Tyr; ala-L-glu-L; Gly-Leu; Acetaldehyde; Carbamoylphosphate; Chorismate; Tetrathionate; Nitrite; H+; Riboflavin; D-fructose-6-phosphate; NADP; H2O; L-Malate; CoA; L-Serine; Glycine; Hg2+; Pb; chromate; ABEE; Formate; Cl-; Ala-His; Pyruvate; CO2; L-Threonine; Glycerol-3-phosphate; Gly-Cys; Putrescine; Citrate; Gly-Met; Mn2+; L-Glutamate; n-Butanol; Nicotinamide ribonucleotide.

Boundary reactions, cytosol, leaves the system: Biomass; glycogen(n-1).